1227363.6 (emmamglass/ProbioticsAndWomensHealth): Chlorocyclohexane and chlorobenzene degradation
Organism: Ligilactobacillus saerimneri 30a
5 reactions and 2 genes.
The model file names no subsystems; reactions are grouped by the subsystem or pathway that their identifiers have in BiGG, VMH, KEGG or MetaCyc, so a group may be only a fragment of its pathway.
Gene identifiers with a prefix, such as dia:Dtpsy_1592, appear to be sequence matches in KEGG and can belong to other species.

- 1,3,4,6-Tetrachloro-1,4-cyclohexadiene + H2O <-> H+ + Cl- + 2,4,5-Trichloro-2,5-cyclohexadiene-1-ol in the cytosol. 1,3,4,6-Tetrachloro-1,4-cyclohexadiene chlorohydrolase (EC 3.8.1.5), encoded by dia:Dtpsy_1592.
- 2,4,5-Trichloro-2,5-cyclohexadiene-1-ol + H2O <-> Cl- + 2,5-Dichloro-2,5-cyclohexadiene-1,4-diol + H+ in the cytosol. LINB2-RXN (EC 3.8.1.5), encoded by dia:Dtpsy_1592.
- beta-BHC + H2O <-> beta-2,3,4,5,6-Pentachlorocyclohexanol + H+ + Cl- in the cytosol. beta-hexachlorocyclohexane halidohydrolase (EC 3.8.1.5), encoded by dia:Dtpsy_1592.
- H2O + beta-2,3,4,5,6-Pentachlorocyclohexanol <-> beta-2,3,5,6-Tetrachloro-1,4-cyclohexanediol + H+ + Cl- in the cytosol. beta-2,3,4,5,6-Pentachlorocyclohexanol halidohydrolase (EC 3.8.1.5), encoded by dia:Dtpsy_1592.
- 4-Chlorocatechol + O2 -> 5-Chloro-2-hydroxymuconic semialdehyde + H+ in the cytosol. rxn03706 (EC 1.13.11.2), encoded by svc:STVA_42970.

Genes: dia:Dtpsy_1592, svc:STVA_42970